Pathway: Protein export - Alteromonas sp. RKMC-009
KEGG pathway alr03060
Organism: Alteromonas sp. RKMC-009 (Prokaryotes > Bacteria > other Gammaproteobacteria > Alteromonas)
Projected from a reference pathway through KEGG orthologs, so not all of it need apply to this organism.
Class: Genetic Information Processing > Folding, sorting and degradation

The protein export is the active transport of proteins from the cytoplasm to the exterior of the cell, or to the periplasmic compartment in Gram-negative bacteria. The sec dependent pathway is the general protein export system that transports newly synthesized proteins into or across the cell membrane. The translocation channel is formed from a conserved trimeric membrane protein complex, called the Sec61/SecY complex. The twin-arginine translocation (Tat) pathway is another protein transport system that transports folded proteins in bacteria, archaea, and chloroplasts. Many Tat systems comprise three functionally different membrane proteins, TatA, TatB, and TatC, but TatA and TatE seem to have overlapping functions, with TatA having by far the more important role.

Genes:
  secY (DS731_02620): preprotein translocase subunit SecY [K03076]
  secE (DS731_18110): preprotein translocase subunit SecE [K03073]
  secG (DS731_09795): preprotein translocase subunit SecG [K03075]
  secD (DS731_14725): protein translocase subunit SecD [K03072]
  secF (DS731_14720): protein translocase subunit SecF [K03074]
  secD (DS731_15720): protein translocase subunit SecD [K12257]
  yajC (DS731_14730): preprotein translocase subunit YajC [K03210]
  yidC (DS731_21605): membrane protein insertase YidC [K03217]
  secA (DS731_15580): preprotein translocase subunit SecA [K03070; EC 7.4.2.8]
  secB (DS731_18660): protein-export chaperone SecB [K03071]
  DS731_07745: signal recognition particle protein [K03106; EC 3.6.5.4]
  ffs (DS731_06945): signal recognition particle sRNA small type [K01983]
  ftsY (DS731_02940): signal recognition particle-docking protein FtsY [K03110]
  tatA (DS731_18555): Sec-independent protein translocase subunit TatA [K03116]
  tatA (DS731_20295): twin-arginine translocase TatA/TatE family subunit [K03116]
  tatB (DS731_18550): Sec-independent protein translocase subunit TatB [K03117]
  DS731_20290: preprotein translocase subunit TatB [K03117]
  tatC (DS731_18545): twin-arginine translocase subunit TatC [K03118]
  tatC (DS731_20285): twin-arginine translocase subunit TatC [K03118]
  lepB (DS731_13905): signal peptidase I [K03100; EC 3.4.21.89]
  lepB (DS731_14235): signal peptidase I [K03100; EC 3.4.21.89]
  DS731_14365: lipoprotein signal peptidase [K03101; EC 3.4.23.36]
